filtered-Reactions.tbl (DriesClose/Validation-PaRMMoSaHN): mannitol degradation II
Organism: an organism or community that the file does not name
6 reactions and 3 genes.

1. mannitol:NAD+ 1-oxidoreductase, EC 1.1.1.255
   NAD + D-Mannitol <=> H+ + NADH + D-Mannose  (cytosol)
   Genes: MAHDIM_10250
   KEGG R07135; MetaNetX MNXR101676

2. ATP:D-mannose 6-phosphotransferase, EC 2.7.1.7
   ATP + D-Mannose => H+ + ADP + D-mannose-6-phosphate  (cytosol)
   Genes: MAHDIM_11645
   KEGG R01326; MetaNetX MNXR95795

3. D-mannose-6-phosphate aldose-ketose-isomerase, EC 5.3.1.8
   D-mannose-6-phosphate <=> D-fructose-6-phosphate  (cytosol)
   Genes: MAHDIM_04595
   KEGG R00772; MetaNetX MNXR106679

4. D-mannose-6-phosphate aldose-ketose-isomerase, EC 5.3.1.8
   D-mannose-6-phosphate <=> 6-O-phosphonato-beta-D-fructofuranose  (cytosol)
   Genes: MAHDIM_04595

5. mannitol:NAD+ 1-oxidoreductase, EC 1.1.1.255
   NAD + D-Mannitol <=> H+ + NADH + ALPHA-D-MANNOSE  (cytosol)
   Genes: MAHDIM_10250

6. mannitol:NAD+ 1-oxidoreductase, EC 1.1.1.255
   NAD + D-Mannitol <=> H+ + NADH + beta-D-Mannose  (cytosol)
   Genes: MAHDIM_10250

Genes: MAHDIM_04595, MAHDIM_11645, MAHDIM_10250